Gut microbiome atlas model msp_0154: genome-scale metabolic model of Fusicatenibacter saccharivorans (metagenomic species pangenome msp_0154)
An automatically built model of a metagenomic species pangenome from the Human Gut Microbiome Atlas. It has no gene rules.

The model has 1647 reactions, 1595 metabolites and 0 genes. Metabolites by compartment: cytosol 1444, boundary 150, extracellularC 1.
The model file names no subsystems; reactions are grouped by the subsystem or pathway that their identifiers have in BiGG, VMH, KEGG or MetaCyc, so a group may be only a fragment of its pathway.

Subsystems (reactions, genes):
- Reactions with no subsystem: 493, 0
- Transport: 161, 0
- Exchange and demand reactions: 140, 0
- Purine metabolism: 68, 0
- Fatty acid biosynthesis: 47, 0
- Pyrimidine metabolism: 46, 0
- Porphyrin and chlorophyll metabolism: 36, 0
- Cysteine and methionine metabolism: 29, 0
- Glycolysis / Gluconeogenesis: 21, 0
- Galactose metabolism: 20, 0
- Pentose and glucuronate interconversions: 18, 0
- Aminoacyl-tRNA biosynthesis: 18, 0
- Starch and sucrose metabolism: 17, 0
- Nicotinate and nicotinamide metabolism: 17, 0
- Phenylalanine, tyrosine and tryptophan biosynthesis: 17, 0
- Amino sugar and nucleotide sugar metabolism: 16, 0
- Alanine, aspartate and glutamate metabolism: 16, 0
- Arginine and proline metabolism: 16, 0
- Lysine biosynthesis: 16, 0
- One carbon pool by folate: 16, 0
- Terpenoid backbone biosynthesis: 16, 0
- Pentose phosphate pathway: 15, 0
- Glycerolipid metabolism: 14, 0
- Valine, leucine and isoleucine biosynthesis: 13, 0
- Pantothenate and CoA biosynthesis: 12, 0
- Glycine, serine and threonine metabolism: 12, 0
- Ubiquinone and other terpenoid-quinone biosynthesis: 12, 0
- Pyruvate metabolism: 11, 0
- Thiamine metabolism: 11, 0
- Glycerophospholipid metabolism: 11, 0
- Drug metabolism - other enzymes: 11, 0
- Fructose and mannose metabolism: 10, 0
- Peptidoglycan biosynthesis: 10, 0
- Glyoxylate and dicarboxylate metabolism: 9, 0
- Propanoate metabolism: 9, 0
- Histidine metabolism: 9, 0
- Vitamin B6 metabolism: 8, 0
- Citrate cycle (TCA cycle): 8, 0
- Benzoate degradation: 7, 0
- Methane metabolism: 7, 0
- Riboflavin metabolism: 7, 0
- Streptomycin biosynthesis: 7, 0
- Folate biosynthesis: 6, 0
- Valine, leucine and isoleucine degradation: 6, 0
- Butanoate metabolism: 6, 0
- Selenocompound metabolism: 6, 0
- Biosynthesis of unsaturated fatty acids: 6, 0
- Nitrogen metabolism: 5, 0
- Phenylalanine metabolism: 5, 0
- Sulfur metabolism: 5, 0
- Tryptophan metabolism: 5, 0
- Sphingolipid metabolism: 5, 0
- Cyanoamino acid metabolism: 5, 0
- Glutathione metabolism: 4, 0
- Retinol metabolism: 4, 0
- Tyrosine metabolism: 4, 0
- Primary bile acid biosynthesis: 4, 0
- Lipopolysaccharide biosynthesis: 4, 0
- Drug metabolism - cytochrome P450: 4, 0
- Taurine and hypotaurine metabolism: 3, 0
- D-Glutamine and D-glutamate metabolism: 3, 0
- D-Alanine metabolism: 3, 0
- Synthesis and degradation of ketone bodies: 3, 0
- Phosphonate and phosphinate metabolism: 3, 0
- Inositol phosphate metabolism: 3, 0
- Aminobenzoate degradation: 3, 0
- Steroid biosynthesis: 3, 0
- alpha-Linolenic acid metabolism: 3, 0
- Nitrotoluene degradation: 3, 0
- Carbon fixation in photosynthetic organisms: 2, 0
- Biotin metabolism: 2, 0
- L-idonate degradation: 2, 0
- Polyketide sugar unit biosynthesis: 2, 0
- Fatty Acid Degradation: 2, 0
- Phenylpropanoid biosynthesis: 2, 0
- Butirosin and neomycin biosynthesis: 2, 0
- Naphthalene degradation: 2, 0
- Metabolism of xenobiotics by cytochrome P450: 2, 0
- adenosylcobalamin biosynthesis II (aerobic): 2, 0
- glycine betaine biosynthesis IV (from glycine): 2, 0
- Glycosphingolipid biosynthesis - ganglio series: 2, 0
- Geraniol degradation: 2, 0
- superpathway of fatty acid biosynthesis II (plant): 2, 0
- Chloroalkane and chloroalkene degradation: 2, 0
- (aminomethyl)phosphonate degradation: 1, 0
- pyruvate fermentation to acetate and lactate I: 1, 0
- C5-Branched dibasic acid metabolism: 1, 0
- glucose and glucose-1-phosphate degradation: 1, 0
- Carbon fixation pathways in prokaryotes: 1, 0
- Lysine degradation: 1, 0
- beta-Alanine metabolism: 1, 0
- S-methyl-5-thio-alpha-D-ribose 1-phosphate degradation II: 1, 0
- sorbitol biosynthesis II: 1, 0
- Fatty acid elongation: 1, 0
- succinoglycan biosynthesis: 1, 0
- sedoheptulose bisphosphate bypass: 1, 0
- L-lysine biosynthesis I: 1, 0
- glycocholate metabolism (bacteria): 1, 0
- methylglyoxal degradation VI: 1, 0
- superpathway of seleno-compound metabolism: 1, 0
- D-Arginine and D-ornithine metabolism: 1, 0
- enterobacterial common antigen biosynthesis: 1, 0
- lactose degradation II: 1, 0
- Caprolactam degradation: 1, 0
- Chlorocyclohexane and chlorobenzene degradation: 1, 0
- poly(ribitol phosphate) wall teichoic acid biosynthesis I (B. subtilis): 1, 0
- Isoflavonoid biosynthesis: 1, 0
- Biosynthesis of ansamycins: 1, 0
- Bisphenol degradation: 1, 0
- colanic acid building blocks biosynthesis: 1, 0
- long-chain fatty acid activation: 1, 0
- N-Glycan biosynthesis: 1, 0
- S-adenosyl-L-methionine cycle I: 1, 0
- Ether lipid metabolism: 1, 0
- Penicillin and cephalosporin biosynthesis: 1, 0
- UREA CYCLE: 1, 0
- vancomycin resistance I: 1, 0
- Ascorbate and aldarate metabolism: 1, 0
- Styrene degradation: 1, 0
- superpathway of cytosolic glycolysis (plants), pyruvate dehydrogenase and TCA cycle: 1, 0
- palmitate biosynthesis I (animals and fungi): 1, 0
- superpathway of branched chain amino acid biosynthesis: 1, 0
- superpathway of phospholipid biosynthesis I (bacteria): 1, 0
- fructoselysine and psicoselysine degradation: 1, 0
- Flavone and flavonol biosynthesis: 1, 0
- 1,5-anhydrofructose degradation: 1, 0
- sulfide oxidation III (persulfide dioxygenase): 1, 0
- ketogluconate metabolism: 1, 0
- ATP biosynthesis: 1, 0
- L-leucine degradation I: 1, 0

Biomass reaction Biomass_Bacteria: 54.613 H2O + 59.98 ATP + 0.001787 NAD + 4.5e-05 NADH + 0.000335 NADPH + 0.000112 NADP + 0.000168 CoA + 0.01128 NH3 + 0.000223 FAD + 0.000223 Pyridoxal phosphate + 0.000223 S-Adenosyl-L-methionine + 0.000279 Acetyl-CoA + 0.2557 L-Glutamate + 0.000223 Heme + 0.003008 Mn2+ + 0.5953 Glycine + 0.003008 Zn2+ + 0.4991 L-Alanine + 0.2091 GTP + 0.3334 L-Lysine + 0.2342 L-Aspartate + 0.000223 GSH + 0.00376 Sulfate + 0.2874 L-Arginine + 0.1298 CTP + 0.2557 L-Glutamine + 0.2097 L-Serine + 0.000223 TPP + 0.003008 Cu2+ + 0.1493 L-Methionine + 0.1401 UTP + 0.004512 Ca2+ + 0.05523 L-Tryptophan + 0.18 L-Phenylalanine + 0.134 L-Tyrosine + 3.1e-05 Malonyl-CoA + 9.8e-05 Succinyl-CoA + 0.08899 L-Cysteine + 0.000223 Tetrahydrofolate + 0.004512 Cl- + 0.4378 L-Leucine + 0.02481 dATP + 0.03327 Putrescine + 0.0921 L-Histidine + 0.000223 5-10-Methylenetetrahydrofolate + 0.2148 L-Proline + 0.2342 L-Asparagine + 0.003008 Co2+ + 0.4119 L-Valine + 0.2465 L-Threonine + 0.000223 10-Formyltetrahydrofolate + 0.000223 Chorismate + 0.000223 Riboflavin + 0.02561 dGTP + 0.007519 Mg + 0.006744 Spermidine + 0.2823 L-Isoleucine + 0.000223 5-Methyltetrahydrofolate + 0.02561 dCTP + 0.02481 TTP + 0.000223 Siroheme + 5.5e-05 Bactoprenyl diphosphate + 0.006767 Fe2+ + 0.006767 fe3 + 0.001345 two linked disacharide tripeptide murein units (uncrosslinked, middle of chain) + 0.000605 two disacharide linked murein units, tripeptide crosslinked tetrapeptide (A2pm->D-ala) (middle of chain) + 0.005381 two linked disacharide tetrapeptide murein units (uncrosslinked, middle of chain) + 0.005448 two disacharide linked murein units, tetrapeptide corsslinked tetrapeptide (A2pm->D-ala) (middle of chain) + 0.000673 three disacharide linked murein units (tetrapeptide crosslinked tetrapeptide (A2pm->D-ala) & tetrapeptide corsslinked tetrapeptide (A2pm->D-ala)) (middle of chain) => 59.81 ADP + 58.8062 Phosphate + 0.7498 PPi + 59.81 H+ + Biomass